One subsystem of reduced_model_S29 (LewisLabUCSD/iCHO3K), a genome-scale metabolic model of an organism or community that the file does not name: 18 reactions and 22 genes.

1. isocitrate dehydrogenase (NADP), EC 1.1.1.42
   NADP+ + isocitrate <=> H+ + NADPH + oxalatosuccinate(3-)  (cytosol)
   Genes: Idh1 or LOC100761102

2. fumarase, EC 4.2.1.2
   fumarate + h2o <=> (s)-malate(2-)  (cytosol)
   Genes: Fh

3. malate dehydrogenase, EC 1.1.1.299, 1.1.1.37
   NAD+ + (s)-malate(2-) <=> H+ + NADH + oxaloacetate  (cytosol)
   Genes: Mdh1b or Mdh1

4. isocitrate dehydrogenase (NADP)
   NADP+ + isocitrate => 2-oxoglutarate + co2 + NADPH  (cytosol)
   Genes: Idh1 or LOC100761102

5. Isocitrate dehydrogenase (NADP+), EC 1.1.1.42
   isocitrate + NADP+ => 2-oxoglutarate + co2 + NADPH  (peroxisome)
   Genes: Idh1 or LOC100761102

6. malate dehydrogenase, peroxisomal
   (s)-malate(2-) + NAD+ <=> oxaloacetate + H+ + NADH  (peroxisome)
   Genes: Mdh1b or Mdh1

7. Succinate:Ubiquinone Oxidoreductase
   succinate + ubiquinone-10 => ubiquinol-10 + fumarate  (mitochondrion)
   Genes: Sdha and Sdhb and Sdhc and Sdhd

8. fumarase, mitochondrial, EC 4.2.1.2
   h2o + fumarate <=> (s)-malate(2-)  (mitochondrion)
   Genes: Fh

9. malate dehydrogenase, mitochondrial, EC 1.1.1.299, 1.1.1.37
   NAD+ + (s)-malate(2-) <=> H+ + oxaloacetate + NADH  (mitochondrion)
   Genes: Mdh2

10. citrate synthase, EC 2.3.3.1, 2.3.3.16, 2.3.3.3
   h2o + acetyl-coa + oxaloacetate => CoA + H+ + citrate  (mitochondrion)
   Genes: Cs

11. Aconitase (half-reaction A, Citrate hydro-lyase)
   citrate <=> h2o + cis-aconitate  (mitochondrion)
   Genes: Aco2

12. Aconitase (half-reaction B, Isocitrate hydro-lyase)
   isocitrate <=> h2o + cis-aconitate  (mitochondrion)
   Genes: Aco2

13. Aconitate hydratase, EC 4.2.1.3
   citrate <=> isocitrate  (mitochondrion)
   Genes: Aco2

14. Isocitrate dehydrogenase (NAD+), EC 1.1.1.286, 1.1.1.41
   NAD+ + isocitrate => 2-oxoglutarate + NADH + co2  (mitochondrion)
   Genes: (Idh3a and Idh3b and Idh3g) or LOC100772968

15. Isocitrate dehydrogenase (NADP+)
   NADP+ + isocitrate <=> 2-oxoglutarate + co2 + NADPH  (mitochondrion)
   Genes: Idh2 or LOC100764431

16. L-Alanine:2-oxoglutarate aminotransferase Glutamate metabolism / Alanine and aspartate metabolism EC:2.6.1.2
   l-alanine + 2-oxoglutarate <=> pyruvate + l-glutamate(1-)  (mitochondrion)
   Genes: Gpt2

17. Succinate--CoA ligase (GDP-forming), EC 6.2.1.4
   CoA + succinate + gtp c10h12n5o14p3 <=> phosphate + succinyl-coa + gdp c10h12n5o11p2  (mitochondrion)
   Genes: Suclg1 and Suclg2

18. Succinate--CoA ligase (ADP-forming), EC 6.2.1.5
   CoA + succinate + atp c10h12n5o13p3 <=> adp c10h12n5o10p2 + phosphate + succinyl-coa  (mitochondrion)
   Genes: Suclg1 and Sucla2

Subsystem: CITRIC ACID CYCLE